# Starch and sucrose metabolism - Cutibacterium acnes TypeIA2 P.acn33
KEGG pathway paz00500
Organism: Cutibacterium acnes TypeIA2 P.acn33 (Prokaryotes > Bacteria > Actinomycetota > Cutibacterium)
The steps and any description are KEGG's general ones. This genome's genes are matched to them by orthology.
Class: Metabolism > Carbohydrate metabolism

Glycogen degradation, glycogen => glucose-6P (module M00855, complete in this genome):
1) Starch => D-Glucose 1-phosphate. Starch + Orthophosphate <=> Amylose + D-Glucose 1-phosphate (R02111, EC 2.4.1.1). Catalysed by glycogen phosphorylase: TIA2EST2_00385; 4-alpha-glucanotransferase: TIA2EST2_08180; glycogen debranching enzyme: TIA2EST2_05450.
2) D-Glucose 1-phosphate <=> D-Glucose 6-phosphate (R08639, EC 5.4.2.2). Catalysed by phosphoglucomutase: TIA2EST2_05400.

Glycogen biosynthesis, glucose-1P => glycogen/starch (module M00854, partly present):
1) D-Glucose 1-phosphate => UDP-glucose. UTP + D-Glucose 1-phosphate <=> Diphosphate + UDP-glucose (R00289, EC 2.7.7.9). Catalysed by UTP--glucose-1-phosphate uridylyltransferase: TIA2EST2_02355.
2) UDP-glucose => Amylose. Reaction R00292. No gene is listed for this step.
3) From the substrate of step 1: D-Glucose 1-phosphate => ADP-glucose. ATP + D-Glucose 1-phosphate <=> Diphosphate + ADP-glucose (R00948, EC 2.7.7.27). Catalysed by glucose-1-phosphate adenylyltransferase: glgC (TIA2EST2_03150).
4) ADP-glucose => Amylose. Reaction R02421. No gene is listed for this step.
5) Amylose <=> Starch (R02110, EC 2.4.1.18). Catalysed by 1,4-alpha-glucan branching enzyme: TIA2EST2_05430.

Further reactions:
  D-Glucose => D-Glucose 6-phosphate. ATP + D-Glucose <=> ADP + D-Glucose 6-phosphate (R00299, EC 2.7.1.2). Catalysed by glucokinase: TIA2EST2_03580.
  alpha,alpha-Trehalose => D-Glucose + beta-D-Glucose 1-phosphate. alpha,alpha-Trehalose + Orthophosphate <=> D-Glucose + beta-D-Glucose 1-phosphate (R02727, EC 2.4.1.64). Catalysed by alpha,alpha-trehalose phosphorylase: TIA2EST2_05415.
  D-Glucose 6-phosphate <=> D-Fructose 6-phosphate (R00771, EC 5.3.1.9). Catalysed by glucose-6-phosphate isomerase: pgi (TIA2EST2_10330).
  UDP-glucose + D-Glucose 6-phosphate => alpha,alpha'-Trehalose 6-phosphate. UDP-glucose + alpha-D-Glucose 6-phosphate <=> UDP + alpha,alpha'-Trehalose 6-phosphate (R02737, EC 2.4.1.15). Catalysed by trehalose 6-phosphate synthase: TIA2EST2_04700.
  alpha,alpha'-Trehalose 6-phosphate => alpha,alpha-Trehalose. alpha,alpha'-Trehalose 6-phosphate + H2O <=> alpha,alpha-Trehalose + Orthophosphate (R02778, EC 3.1.3.12). Catalysed by trehalose 6-phosphate phosphatase: TIA2EST2_04705.
  alpha,alpha-Trehalose => alpha,alpha'-Trehalose 6-phosphate. alpha,alpha-Trehalose + Protein N(pi)-phospho-L-histidine <=> alpha,alpha'-Trehalose 6-phosphate + Protein histidine (R02780, EC 2.7.1.201). Catalysed by sugar PTS system EIIA component: TIA2EST2_01415, TIA2EST2_03350.
  D-Glucose 1-phosphate + ADP-glucose => alpha-Maltose 1-phosphate. ADP-glucose + D-Glucose 1-phosphate <=> ADP + alpha-Maltose 1-phosphate (R11530, EC 2.4.1.342). Catalysed by alpha-maltose-1-phosphate synthase: TIA2EST2_03145.
  alpha-Maltose 1-phosphate => Amylose. alpha-Maltose 1-phosphate + Amylose(n) <=> Orthophosphate + Amylose(n+2) (R09994, EC 2.4.99.16). Catalysed by starch synthase (maltosyl-transferring): TIA2EST2_05445.
  Cellobiose => 6-Phospho-beta-D-glucosyl-(1,4)-D-glucose. Protein N(pi)-phospho-L-histidine + Cellobiose <=> Protein histidine + 6-Phospho-beta-D-glucosyl-(1,4)-D-glucose (R11172, EC 2.7.1.205). Catalysed by cellobiose PTS system EIIA component: TIA2EST2_05615; cellobiose PTS system EIIB component: TIA2EST2_05605; cellobiose PTS system EIIC component: TIA2EST2_05610.
  6-Phospho-beta-D-glucosyl-(1,4)-D-glucose => D-Glucose 6-phosphate + D-Glucose. 6-Phospho-beta-D-glucosyl-(1,4)-D-glucose + H2O <=> D-Glucose + D-Glucose 6-phosphate (R00839, EC 3.2.1.86). Catalysed by 6-phospho-beta-glucosidase: TIA2EST2_00285; 6-phospho-beta-glucosidase: TIA2EST2_05600.
  Starch <=> Dextrin + Maltose (R02112, EC 3.2.1.1, 3.2.1.133). Catalysed by cyclomaltodextrinase / maltogenic alpha-amylase / neopullulanase: TIA2EST2_02890; maltose alpha-D-glucosyltransferase / alpha-amylase: TIA2EST2_05440.
  Maltose => D-Glucose. Maltose + H2O <=> 2 D-Glucose (R00028, EC 3.2.1.20). Catalysed by alpha-glucosidase: TIA2EST2_11355, TIA2EST2_07920.
  Maltose <=> alpha,alpha-Trehalose (R01557, EC 5.4.99.16). Catalysed by maltose alpha-D-glucosyltransferase / alpha-amylase: TIA2EST2_05440.
  Maltose => Maltose 6'-phosphate. Protein N(pi)-phospho-L-histidine + Maltose <=> Protein histidine + Maltose 6'-phosphate (R04111, EC 2.7.1.208). Catalysed by sugar PTS system EIIA component: TIA2EST2_01415, TIA2EST2_03350.
  Maltose => D-Glucose + Amylose. Amylose + n D-Glucose <=> n Maltose (R05196, EC 2.4.1.25). Catalysed by 4-alpha-glucanotransferase: TIA2EST2_08180.
  Maltose => alpha-Maltose 1-phosphate. ATP + Maltose <=> ADP + alpha-Maltose 1-phosphate (R09945, EC 2.7.1.175). Catalysed by maltokinase: TIA2EST2_05435.
  Cyclomaltodextrin => Maltodextrin. Cyclomaltodextrin + H2O <=> Maltodextrin (R03122, EC 3.2.1.54). Catalysed by cyclomaltodextrinase / maltogenic alpha-amylase / neopullulanase: TIA2EST2_02890.
  Maltodextrin => Maltose. Maltodextrin + H2O <=> Maltose (R11262, EC 3.2.1.1, 3.2.1.133). Catalysed by cyclomaltodextrinase / maltogenic alpha-amylase / neopullulanase: TIA2EST2_02890; maltose alpha-D-glucosyltransferase / alpha-amylase: TIA2EST2_05440.
  Sucrose => D-Glucose + D-Fructose. Sucrose + H2O <=> D-Fructose + D-Glucose (R00801, EC 3.2.1.20). Catalysed by alpha-glucosidase: TIA2EST2_11355, TIA2EST2_07920.
  Sucrose => Sucrose 6-phosphate. Sucrose + Protein N(pi)-phospho-L-histidine <=> Sucrose 6-phosphate + Protein histidine (R00811, EC 2.7.1.211). Catalysed by sucrose PTS system EIIBCA or EIIBC component: TIA2EST2_05580.
  Sucrose => D-Fructose + Amylose. Sucrose + Amylose <=> D-Fructose + Amylose (R01823, EC 2.4.1.4). Catalysed by amylosucrase: TIA2EST2_04395.

Modules complete in this genome:
  Glycogen degradation, glycogen => glucose-6P (M00855)
